Pathway: Atrazine degradation - Bordetella holmesii 44057
KEGG pathway bhm00791
Organism: Bordetella holmesii 44057 (Prokaryotes > Bacteria > Betaproteobacteria > Bordetella)
Projected from a reference pathway through KEGG orthologs, so not all of it need apply to this organism.
Only part of this genome's gene assignments is listed here.
Class: Metabolism > Xenobiotics biodegradation and metabolism

Reactions
* Urea-1-carboxylate => CO2. Urea-1-carboxylate + H2O <=> 2 CO2 + 2 Ammonia (R00005, EC 3.5.1.54). Catalysed by allophanate hydrolase: atzF (D558_2841).
* 1-Carboxybiuret => Urea-1,3-dicarboxylate. 1-Carboxybiuret + H2O <=> Urea-1,3-dicarboxylate + Ammonia (R12333, EC 3.5.1.131). Catalysed by 1-carboxybiuret hydrolase: D558_0086.
